39777.9 (emmamglass/Bacterial_Pathogens_GENRE_Database): Propanoate metabolism
Organism: Veillonella atypica
6 reactions and 8 genes.
The model file names no subsystems; reactions are grouped by the subsystem or pathway that their identifiers have in BiGG, VMH, KEGG or MetaCyc, so a group may be only a fragment of its pathway.
Gene identifiers with a prefix, such as vat:B7L28_06200, appear to be sequence matches in KEGG and can belong to other species.

1. ATP:propanoate phosphotransferase, EC 2.7.2.1, 2.7.2.15
   Propionate + ATP <-> Propionyl phosphate + ADP  (cytosol)
   Genes: vat:B7L28_06200 or achr:C2U31_11105

2. PTAALT-RXN, EC 2.3.1.-, 2.3.1.222, 2.3.1.8
   Phosphate + Propionyl-CoA <-> CoA + Propionyl phosphate  (cytosol)
   Genes: vat:B7L28_08835

3. 2-Hydroxybutyrate:NAD+ oxidoreductase, EC 1.1.1.27
   2-Hydroxybutyrate + NAD <-> NADH + H+ + 2-Oxobutyrate  (cytosol)
   Genes: vat:B7L28_02575

4. 2-Oxobutanoate formate lyase, EC 2.3.1.-, 2.3.1.54
   CoA + 2-Oxobutyrate <-> Propionyl-CoA + Formate  (cytosol)
   Genes: vat:B7L28_01095 or vat:B7L28_01100

5. R02528, EC 1.1.1.-
   NADPH + H+ + 2-Oxopropanal <-> Acetol + NADP  (cytosol)
   Genes: vat:B7L28_08510

6. Propane-1,2-diol:NAD+ oxidoreductase, EC 1.1.1.77
   1,2-Propanediol + NAD <-> L-Lactaldehyde + NADH + H+  (cytosol)
   Genes: vat:B7L28_09105

Genes: vat:B7L28_06200, achr:C2U31_11105, vat:B7L28_01095, vat:B7L28_01100, vat:B7L28_02575, vat:B7L28_08510, vat:B7L28_08835, vat:B7L28_09105